Starch and sucrose metabolism - Mycoplasma mycoides subsp. capri LC 95010
KEGG pathway mml00500
Organism: Mycoplasma mycoides subsp. capri LC 95010 (Prokaryotes > Bacteria > Mycoplasmatota > Mycoplasma)
The steps and any description are KEGG's general ones. This genome's genes are matched to them by orthology.
Class: Metabolism > Carbohydrate metabolism

Reactions
- D-Glucose 1-phosphate => UDP-glucose. UTP + D-Glucose 1-phosphate <=> Diphosphate + UDP-glucose (R00289, EC 2.7.7.9). Catalysed by UTP--glucose-1-phosphate uridylyltransferase: galU (MLC_1070), galU (MLC_8170).
- D-Glucose 1-phosphate <=> D-Glucose 6-phosphate (R08639, EC 5.4.2.2). Catalysed by phosphoglucomutase: manB (MLC_7500).
- D-Glucose => D-Glucose 6-phosphate. ATP + D-Glucose <=> ADP + D-Glucose 6-phosphate (R00299, EC 2.7.1.2). Catalysed by glucokinase: glk (MLC_7910).
- beta-D-Glucose 1-phosphate <=> D-Glucose 6-phosphate (R11310, EC 5.4.2.6). Catalysed by beta-phosphoglucomutase: pgmB (MLC_1730).
- D-Glucose 6-phosphate <=> D-Fructose 6-phosphate (R00771, EC 5.3.1.9). Catalysed by glucose-6-phosphate isomerase: pgi (MLC_4850).
- alpha,alpha'-Trehalose 6-phosphate => D-Glucose + D-Glucose 6-phosphate. H2O + alpha,alpha'-Trehalose 6-phosphate <=> D-Glucose + D-Glucose 6-phosphate (R00837, EC 3.2.1.93). Catalysed by trehalose-6-phosphate hydrolase: treA (MLC_6980).
- alpha,alpha-Trehalose => alpha,alpha'-Trehalose 6-phosphate. alpha,alpha-Trehalose + Protein N(pi)-phospho-L-histidine <=> alpha,alpha'-Trehalose 6-phosphate + Protein histidine (R02780, EC 2.7.1.201). Catalysed by sugar PTS system EIIA component: ptsG (MLC_2630); trehalose PTS system EIIBC or EIIBCA component: treP (MLC_6990).
- 6-Phospho-beta-D-glucosyl-(1,4)-D-glucose => D-Glucose 6-phosphate + D-Glucose. 6-Phospho-beta-D-glucosyl-(1,4)-D-glucose + H2O <=> D-Glucose + D-Glucose 6-phosphate (R00839, EC 3.2.1.86). Catalysed by 6-phospho-beta-glucosidase: bgl (MLC_7670).
- Starch <=> Dextrin + Maltose (R02112, EC 3.2.1.133). Catalysed by cyclomaltodextrinase / maltogenic alpha-amylase / neopullulanase: MLC_1740, MLC_1750.
- Maltose => D-Glucose + beta-D-Glucose 1-phosphate. Maltose + Orthophosphate <=> D-Glucose + beta-D-Glucose 1-phosphate (R01555, EC 2.4.1.8). Catalysed by maltose phosphorylase: mapA (MLC_1820).
- Maltose => Maltose 6'-phosphate. Protein N(pi)-phospho-L-histidine + Maltose <=> Protein histidine + Maltose 6'-phosphate (R04111, EC 2.7.1.208). Catalysed by sugar PTS system EIIA component: ptsG; maltose/glucose PTS system EIICB component: MLC_8580, MLC_8590; maltose PTS system EIICB or EIICBA component: PtsG (MLC_1440).
- Dextrin => D-Glucose. Dextrin + H2O <=> D-Glucose + Dextrin (R01791, EC 3.2.1.10). Catalysed by oligo-1,6-glucosidase: dexA (MLC_1830).
- Cyclomaltodextrin => Maltodextrin. Cyclomaltodextrin + H2O <=> Maltodextrin (R03122, EC 3.2.1.54). Catalysed by cyclomaltodextrinase / maltogenic alpha-amylase / neopullulanase: MLC_1740, MLC_1750.
- Maltodextrin => Maltose. Maltodextrin + H2O <=> Maltose (R11262, EC 3.2.1.133). Catalysed by cyclomaltodextrinase / maltogenic alpha-amylase / neopullulanase: MLC_1740, MLC_1750.
- Sucrose => D-Glucose + D-Fructose. Sucrose + H2O <=> D-Fructose + D-Glucose (R00801, EC 3.2.1.10). Catalysed by oligo-1,6-glucosidase: dexA.
- Sucrose => Sucrose 6-phosphate. Sucrose + Protein N(pi)-phospho-L-histidine <=> Sucrose 6-phosphate + Protein histidine (R00811, EC 2.7.1.211). Catalysed by sucrose PTS system EIIBCA or EIIBC component: scrA (MLC_6020).
- Isomaltose => D-Glucose. Isomaltose + H2O <=> alpha-D-Glucose + D-Glucose (R01718, EC 3.2.1.10). Catalysed by oligo-1,6-glucosidase: dexA.
